Vitamins and Cofactor Biosynthesis in an organism or community that the file does not name
Subsystem of B_animalis_subsp_lactis_BI_07 (behzadk/ParaGEM), a genome-scale metabolic model of an organism or community that the file does not name. It holds 5 reactions and 2 genes.
The model file names no subsystems; reactions are grouped by the subsystem or pathway that their identifiers have in BiGG, VMH, KEGG or MetaCyc, so a group may be only a fragment of its pathway.

- 4-Amino-5-hydroxymethyl-2-methylpyrimidine + CTP → 4-Amino-2-methyl-5-phosphomethylpyrimidine + CDP + H+ in the cytosol. Hydroxymethylpyrimidine kinase (CTP), encoded by AFJ18548_1.
- 4-Amino-5-hydroxymethyl-2-methylpyrimidine + UTP → 4-Amino-2-methyl-5-phosphomethylpyrimidine + H+ + UDP in the cytosol. Hydroxymethylpyrimidine kinase (UTP), encoded by AFJ18548_1.
- 4-Amino-5-hydroxymethyl-2-methylpyrimidine + GTP → 4-Amino-2-methyl-5-phosphomethylpyrimidine + GDP + H+ in the cytosol. Hydroxymethylpyrimidine kinase (GTP), encoded by AFJ18548_1.
- 2-C-methyl-D-erythritol 2,4-cyclodiphosphate + H+ + Ferredoxin (reduced form 4:2) → 1-hydroxy-2-methyl-2-(E)-butenyl 4-diphosphate + H2O + Ferredoxin (oxidized form 4:2) in the cytosol. 2C-methyl-D-erythritol 2,4 cyclodiphosphate dehydratase, encoded by AFJ18560_1.
- D-4'-Phosphopantothenate + CTP + L-Cysteine → N-((R)-4-Phosphopantothenoyl)-L-cysteine + CDP + H+ + Phosphate in the cytosol. Phosphopantothenate-cysteine ligase (EC 6.3.2.5), no gene assigned.